L_lactis_3A (DriesClose/Validation-PaRMMoSaHN): ethanolamine utilization
Organism: an organism or community that the file does not name
21 reactions and 8 genes.

1. ATP:acetate phosphotransferase (rxn00225_c0), EC 2.7.2.1
   ATP + Acetate <=> ADP + Acetylphosphate  (cytosol)
   Genes: EABAIN_11190 or EABAIN_11195

2. acetyl-CoA:phosphate acetyltransferase (rxn00173_c0), EC 2.3.1.8
   Phosphate + Acetyl-CoA <=> CoA + Acetylphosphate  (cytosol)
   Genes: EABAIN_08950

3. Ethanol:NAD+ oxidoreductase (rxn00543_c0), EC 1.1.1.1
   NAD + Ethanol <=> H+ + NADH + Acetaldehyde  (cytosol)
   Genes: EABAIN_11850

4. acetaldehyde:NAD+ oxidoreductase (CoA-acetylating) (rxn00171_c0), EC 1.2.1.10
   NAD + CoA + Acetaldehyde <=> H+ + NADH + Acetyl-CoA  (cytosol)
   Genes: EABAIN_11850

5. Glycerol:NAD+ oxidoreductase (rxn00763_c0), EC 1.1.1.1
   NAD + Glycerol <=> H+ + NADH + D-Glyceraldehyde  (cytosol)
   Genes: EABAIN_01540 or EABAIN_01890 or EABAIN_10490 or EABAIN_11850

6. butanal:NAD+ oxidoreductase (CoA-acylating) (rxn00869_c0), EC 1.2.1.10
   NAD + CoA + Butanal <=> H+ + NADH + Butyryl-CoA  (cytosol)
   Genes: EABAIN_11850

7. Retinol:NAD+ oxidoreductase (rxn01530_c0), EC 1.1.1.1
   NAD + Retinol <=> H+ + NADH + Retinal  (cytosol)
   Genes: EABAIN_00310 or EABAIN_11850

8. Propane-1,3-diol:NAD+ 1-oxidoreductase (rxn01710_c0), EC 1.1.1.1
   H+ + NADH + Propanal <=> NAD + Optal  (cytosol)
   Genes: EABAIN_11850

9. Phenylethylalcohol:NAD+ oxidoreductase (rxn01902_c0), EC 1.1.1.1
   NAD + 2-phenylethanol <=> H+ + NADH + alpha-Tolualdehyde  (cytosol)
   Genes: EABAIN_11850

10. 4-Hydroxyphenylethanol:NAD+ oxidoreductase (rxn02996_c0), EC 1.1.1.1
   NAD + Tyrosol <=> H+ + NADH + 4-Hydroxyphenylacetaldehyde  (cytosol)
   Genes: EABAIN_11850

11. rxn03282 (rxn03282_c0), EC 1.1.1.1
   NAD + 5beta-Cholestane-3alpha,7alpha,26-triol <=> H+ + NADH + 3alpha,7alpha-Dihydroxy-5beta-cholestan-26-al  (cytosol)
   Genes: EABAIN_11850

12. 3,4-Dihydroxyphenylethyleneglycol:NAD+ oxidoreductase (rxn03333_c0), EC 1.1.1.1
   NAD + 3,4-Dihydroxyphenylethyleneglycol <=> H+ + NADH + 3,4-Dihydroxymandelaldehyde  (cytosol)
   Genes: EABAIN_11850

13. 3-Methylbutanol:NAD(P) oxidoreductase (rxn03955_c0), EC 1.1.1.1
   NAD + Isoamyl alcohol <=> H+ + NADH + 3-Methylbutanal  (cytosol)
   Genes: EABAIN_11850

14. 1-hydroxymethylnaphthalene:NAD+ oxidoreductase (rxn04726_c0), EC 1.1.1.1
   NAD + 1-Naphthalenemethanol <=> H+ + NADH + 1-Naphthaldehyde  (cytosol)
   Genes: EABAIN_11850

15. (2-naphthyl)methanol:NAD+ oxidoreductase (rxn04736_c0), EC 1.1.1.1
   NAD + (2-Naphthyl)methanol <=> H+ + NADH + 2-Naphthaldehyde  (cytosol)
   Genes: EABAIN_11850

16. Trichloroethanol:NAD+ oxidoreductase (rxn04908_c0), EC 1.1.1.1
   H+ + NADH + Chloral hydrate => H2O + NAD + Trichloroethanol  (cytosol)
   Genes: EABAIN_11850

17. alcophosphamide:NAD+ oxidoreductase (rxn11809_c0), EC 1.1.1.1
   H+ + NADH + Aldophosphamide <=> NAD + Alcophosphamide  (cytosol)
   Genes: EABAIN_11850

18. 2-phenyl-1,3-propanediol monocarbamate:NAD+ oxidoreductase (rxn11834_c0), EC 1.1.1.1
   NAD + 2-Phenyl-1,3-propanediol monocarbamate <=> H+ + NADH + 3-Carbamoyl-2-phenylpropionaldehyde  (cytosol)
   Genes: EABAIN_11850

19. 4-hydroxy-5-phenyltetrahydro-1,3-oxazin-2-one:NAD+ oxidoreductase (rxn11838_c0), EC 1.1.1.1
   NAD + 4-Hydroxy-5-phenyltetrahydro-1,3-oxazin-2-one <=> H+ + NADH + 5-Phenyl-1,3-oxazinane-2,4-dione  (cytosol)
   Genes: EABAIN_11850

20. trans-3-Chloro-2-propene-1-ol:NAD+ oxidoreductase (rxn14054_c0), EC 1.1.1.1
   NAD + trans-3-Chloro-2-propene-1-ol <=> H+ + NADH + 3-Chloroallyl aldehyde  (cytosol)
   Genes: EABAIN_11850

21. cis-3-Chloro-2-propene-1-ol:NAD+ oxidoreductase (rxn14089_c0), EC 1.1.1.1
   NAD + cis-3-Chloro-2-propene-1-ol <=> H+ + NADH + cis-3-Chloroallyl aldehyde  (cytosol)
   Genes: EABAIN_11850